One subsystem of modelJoint_HS_ALL_c400 (opencobra/cobratoolbox), a genome-scale metabolic model of Bacteroides thetaiotaomicron VPI-5482: 1025 reactions and 873 genes (part 3 of 3).

reaction | equation | compartment | EC | gene rule | PMID
glutathione synthetase | SEatp + SEgly + SEglucys -> SEadp + SEpi + SEh + SEgthrd | cytosol | - | STM3095 | -
pantothenate kinase | SEatp + SEpnto-R -> SEadp + SEh + SE4ppan | cytosol | - | STM4139 | -
phosphopantothenate cysteine ligase | SEcys-L + SEctp + SE4ppan -> SEh + SEppi + SEcmp + SE4ppcys | cytosol | - | STM3730 | -
riboflavin kinase | SEatp + SEribflv -> SEadp + SEh + SEfmn | cytosol | - | STM0045 | -
4 amino 4 deoxychorismate synthase | SEgln-L + SEchor -> SEglu-L + SE4adcho | cytosol | - | STM3469 and STM1824 | -
4 aminobenzoate synthase | SE4adcho -> SEh + SEpyr + SE4abz | cytosol | - | STM1198 | -
1 amino 2 propanol kinase | SEatp + SEapp -> SEadp + SEappp | cytosol | - | - | -
L aspartate oxidase | SEasp-L + SEq8 -> SEh + SEiasp + SEq8h2 | cytosol | - | STM2641 | -
quinolinate synthase | SEiasp + SEdhap -> 2 SEh2o + SEpi + SEquln | cytosol | - | STM0756 | -
L aspartate oxidase | SEasp-L + SEmqn8 -> SEh + SEmql8 + SEiasp | cytosol | - | STM2641 | -
L aspartate oxidase | SEfum + SEasp-L -> SEh + SEiasp + SEsucc | cytosol | - | STM2641 | -
L aspartate oxidase | SEo2 + SEasp-L -> SEh + SEh2o2 + SEiasp | cytosol | - | STM2641 | -
Chorismate pyruvate lyase | SEchor -> SEpyr + SE4hbz | cytosol | - | STM4233 | -
3 4 Dihydroxy 2 butanone 4 phosphate synthase | SEru5p-D -> SEh + SEfor + SEdb4p | cytosol | - | STM3195 | -
1 Deoxy D xylulose kinase | SEatp + SEdxyl -> SEadp + SEh + SEdxyl5p | cytosol | - | STM3660 | -
glutathione hydralase periplasmic | SEh2o + SEgthrd -> SEcgly + SEglu-L | compartment p | - | STM3551 | -
GTP diphosphokinase | SEatp + SEgtp -> SEh + SEamp + SEgdptp | cytosol | - | STM2956 | -
hydroxyethylthiazole kinase | SEatp + SE4mhetz -> SEadp + SEh + SE4mpetz | cytosol | - | STM2147 | -
hydroxymethylpyrimidine kinase ATP | SEatp + SE4ahmmp -> SEadp + SEh + SE4ampm | cytosol | - | STM2146 or STM2435 | -
isochorismate synthase | SEchor <-> SEichor | cytosol | - | STM2310 | -
Isochorismate Synthase | SEchor -> SEichor | cytosol | - | STM0595 or STM2310 | -
L threonine kinase | SEatp + SEthr-L -> SEadp + SEh + SEthrp | cytosol | - | STM2058 | -
nmn hydrolysis | SEh2o + SEnmn -> SEpi + SErnam | extracellular space | - | STM2949 | -
ribosylnicotinamide kinase | SEatp + SErnam -> SEadp + SEh + SEnmn | cytosol | - | STM4580.S | -
thiamine kinase | SEatp + SEthm -> SEadp + SEh + SEthmmp | cytosol | - | STM1208 | -
4-amino-4-deoxychorismate synthase | ESchor + ESgln-L -> ES4adcho + ESglu-L | cytosol | - | ECs2521 and ECs4211 | -
4-aminobenzoate synthase | ES4adcho -> ES4abz + ESh + ESpyr | cytosol | - | ECs4751 | -
dihydropteroate synthase | ES4abz + ES6hmhptpp -> ESdhpt + ESppi | cytosol | - | ECs4056 | -
dihydrofolate synthase | ESatp + ESdhpt + ESglu-L -> ESadp + ESdhf + ESh + ESpi | cytosol | - | ECs3199 | -
dihydrofolate reductase | ESdhf + ESh + ESnadph <-> ESnadp + ESthf | cytosol | - | (ECs0051) or (ECs2312) | -
glutathione oxidoreductase | ESgthox + ESh + ESnadph <-> 2 ESgthrd + ESnadp | cytosol | - | ECs4372 | -
formaldehyde glutathione ligase (spontaneous) | ESfald + ESgthrd <-> EShmgth | cytosol | - | none (spontaneous) | -
formaldehyde dehydrogenase | EShmgth + ESnad <-> ESh + ESnadh + ESsfglutth | cytosol | - | ECs3693 | -
Adenosyl cobinamide phosphate guanyltransferase | ESadocbip + ESgtp + ESh -> ESagdpcbi + ESppi | cytosol | - | ECs5059 | -
Adenosylcobalamin 5'-phosphate synthase | ESagdpcbi + ESrdmbzi -> ESadocbl + ESgmp + ESh | cytosol | - | ECs5049 | -
cob(I)alamin adenosyltransferase | ESatp + EScbl1 + ESh <-> ESadocbl + ESpppi | cytosol | - | (ECs1842) or (ECs3321) | -
Cobinamide adenyltransferase | ESatp + EScbi + ESh <-> ESadocbi + ESpppi | cytosol | - | ECs4751 | -
Adenosyl cobinamide kinase | ESadocbi + ESatp -> ESadocbip + ESadp + ESh | cytosol | - | ECs5059 | -
8-amino-7-oxononanoate synthase | ESala-L + ESh + ESpmcoa <-> ES8aonn + ESco2 + EScoa | cytosol | - | ECs4408 | -
adenosylmethionine-8-amino-7-oxononanoate transaminase | ES8aonn + ESamet <-> ESamob + ESdann | cytosol | - | ECs4408 | -
dethiobiotin synthase | ESatp + ESco2 + ESdann -> ESadp + ESdtbt + 3 ESh + ESpi | cytosol | - | (ECs0856) or (ECs2299) | -
Biotin synthase | ESamet + ESdtbt + ESs -> ESbtn + ESdad-5 + ESh + ESmet-L | cytosol | - | ECs4408 | -
5'-deoxyadenosine nuclosidase | ESdad-5 + ESh2o -> ES5drib + ESade | cytosol | - | ECs3598 | -
5-amino-6-(5-phosphoribosylamino)uracil reductase | ES5apru + ESh + ESnadph -> ES5aprbu + ESnadp | cytosol | - | ECs3833 | -
pyrimidine phosphatase | ES5aprbu + ESh2o -> ES4r5au + ESpi | cytosol | - | NONE | -
riboflavin synthase | ES4r5au + ESdb4p -> ESdmlz + 2 ESh2o + ESpi | cytosol | - | ECs4886 | -
riboflavin synthase | 2 ESdmlz -> ES4r5au + ESribflv | cytosol | - | ECs3840 | -
flavin reductase | ESh + ESnadph + ESribflv -> ESnadp + ESrbflvrd | cytosol | - | (ECs3618 and ECs3619) or (ECs4772) | -
NADP phosphatase | ESh2o + ESnadp -> ESnad + ESpi | cytosol | - | NONE | -
4-amino-2-methyl-5-phosphomethylpyrimidine synthetase | ESair + ESh2o + ESnad -> ES4ampm + 2 ESformate + 3 ESh + ESnadh | cytosol | - | ECs4917 | -
phosphomethylpyrimidine kinase | ES4ampm + ESatp -> ES2mahmp + ESadp | cytosol | - | ECs5140 | -
2-Methyl-4-amino-5-hydroxymethylpyrimidine diphosphatase | ES2mahmp + ESh2o -> ES4ampm + ESh + ESpi | cytosol | - | (ECs0500) or (ECs1606) | -
aspartate 1-decarboxylase | ESasp-L + ESh -> ESala-B + ESco2 | cytosol | - | ECs3561 | -
pantothenate synthase | ESala-B + ESatp + ESpant-R -> ESamp + ESh + ESpnto-R + ESppi | cytosol | - | ECs3598 | -
Biotin sulfoxide reductase | ESbtnso + ESh + ESnadh -> ESbtn + ESh2o + ESnad | cytosol | - | ECs4436 | -
4-Hydroxy-L-threonine synthase | ESh2o + ESphthr -> ES4hthr + ESpi | cytosol | - | ECs3268 | -
2,3-dihydroxybenzoylserine hydrolase | ES23dhbzs + ESh2o -> ES23dhb + ESser-L | cytosol | - | NONE | -
2,3-dihydro-2,3-dihydroxybenzoate dehydrogenase | ES23ddhb + ESnad <-> ES23dhb + ESh + ESnadh | cytosol | - | ECs4274 | -
2,3-dihydroxybenzoate adenylate synthase | ES23dhb + ESatp + ESh -> ES23dhba + ESppi | cytosol | - | ECs4259 | -
enterochelin synthase | 3 ES23dhba + 3 ESseramp -> 6 ESamp + ESenter + 9 ESh | cytosol | - | ECs4258 | -
Biotin sulfoxide reductase | ESbtnso + ESh + ESnadph -> ESbtn + ESh2o + ESnadp | cytosol | - | ECs4436 | -
diaminohydroxyphosphoribosylaminopryrimidine deaminase (25drapp) | ES25drapp + ESh + ESh2o -> ES5apru + ESnh4 | cytosol | - | ECs3833 | -
NAD synthase (nh3) | ESatp + ESdnad + ESnh4 -> ESamp + ESh + ESnad + ESppi | cytosol | - | ECs4901 | -
coproporphyrinogen oxidase (O2 required) | EScpppg3 + 2 ESh + ESo2 -> 2 ESco2 + 2 ESh2o + ESpppg9 | cytosol | - | ECs3307 | -
Dihydroneopterin monophosphate dephosphorylase | ESdhpmp + ESh2o -> ESdhnpt + ESpi | cytosol | - | NONE | -
dihydroneopterin aldolase | ESdhnpt -> ES6hmhpt + ESgcald | cytosol | - | ECs3941 | -
6-hydroxymethyl-dihydropterin pyrophosphokinase | ES6hmhpt + ESatp -> ES6hmhptpp + ESamp + ESh | cytosol | - | ECs3598 | -
1,4-dihydroxy-2-naphthoate octaprenyltransferase | ESdhna + ESh + ESoctdp -> ES2dmmql8 + ESco2 + ESppi | cytosol | - | ECs4857 | -
S-adenosylmethione:2-demthylmenaquinole methyltransferase (menaquinone 8) | ES2dmmql8 + ESamet -> ESahcys + ESh + ESmql8 | cytosol | - | ECs4763 | -
1-hydroxy-2-methyl-2-(E)-butenyl 4-diphosphate reductase (dmpp) | ESh + ESh2mb4p + ESnadh -> ESdmpp + ESh2o + ESnad | cytosol | - | ECs3329 | -
dimethylallyltranstransferase | ESdmpp + ESipdp -> ESgrdp + ESppi | cytosol | - | ECs3840 | -
geranyltranstransferase | ESgrdp + ESipdp -> ESfrdp + ESppi | cytosol | - | ECs3873 | -
Heme O synthase | ESfrdp + ESh2o + ESpheme -> EShemeo + ESppi | cytosol | - | ECs3902 | -
(L-seryl)adenylate synthase | ESatp + ESh + ESser-L <-> ESppi + ESseramp | cytosol | - | ECs4258 | -
Octaprenyl pyrophosphate synthase | ESfrdp + 5 ESipdp -> ESoctdp + 5 ESppi | cytosol | - | ECs4066 | -
Hydroxybenzoate octaprenyltransferase | ES4hbz + ESoctdp -> ES3ophb + ESppi | cytosol | - | ECs5023 | -
Octaprenyl-hydroxybenzoate decarboxylase | ES3ophb + ESh -> ES2oph + ESco2 | cytosol | - | (ECs4771) or (ECs3195) | -
2-Octaprenylphenol hydroxylase | ES2oph + 0.5 ESo2 -> ES2ohph | cytosol | - | ECs4765 | -
2-octaprenyl-6-hydroxyphenol methylase | ES2ohph + ESamet -> ES2omph + ESahcys + ESh | cytosol | - | ECs5191 | -
2-octaprenyl-6-methoxyphenol hydroxylase | ES2omph + 0.5 ESo2 -> ES2ombzl | cytosol | - | ECs3778 | -
2-Octaprenyl-6-methoxy-benzoquinol methylase | ES2ombzl + ESamet -> ES2ommbl + ESahcys + ESh | cytosol | - | ECs4763 | -
2-Octaprenyl-3-methyl-6-methoxy-1,4-benzoquinol hydroxylase | ES2ommbl + 0.5 ESo2 -> ES2omhmbl | cytosol | - | ECs4295 | -
3-Dimethylubiquinonol 3-methyltransferase | ES2omhmbl + ESamet -> ESahcys + ESh + ESq8h2 | cytosol | - | ECs5191 | -
2-dehydropantoate 2-reductase | ES2dhp + ESh + ESnadph -> ESnadp + ESpant-R | cytosol | - | (ECs0479) or (ECs4708) | -
1-deoxy-D-xylulose reductoisomerase | ESdxyl5p + ESh + ESnadph -> ES2me4p + ESnadp | cytosol | - | ECs3641 | -
2-C-methyl-D-erythritol 4-phosphate cytidylyltransferase | ES2me4p + ESctp + ESh -> ES4c2me + ESppi | cytosol | - | ECs3601 | -
4-(cytidine 5'-diphospho)-2-C-methyl-D-erythritol kinase | ES4c2me + ESatp -> ES2p4c2me + ESadp + ESh | cytosol | - | ECs4751 | -
2-C-methyl-D-erythritol 2,4-cyclodiphosphate synthase | ES2p4c2me -> ES2mecdp + EScmp | cytosol | - | ECs3600 | -
2C-methyl-D-erythritol 2,4 cyclodiphosphate dehydratase | ES2mecdp + ESnadh -> ESh2mb4p + ESh2o + ESnad | cytosol | - | ECs3377 | -
1-hydroxy-2-methyl-2-(E)-butenyl 4-diphosphate reductase (ipdp) | ESh + ESh2mb4p + ESnadh -> ESh2o + ESipdp + ESnad | cytosol | - | ECs3334 | -
Dihydroneopterin triphosphate pyrophosphatase | ESahdt + ESh2o -> ESdhpmp + ESh + ESppi | cytosol | - | (ECs2575) or (ECs0103) | -
1-deoxy-D-xylulose 5-phosphate synthase | ESg3p + ESh + ESpyr -> ESco2 + ESdxyl5p | cytosol | - | ECs3840 | -
Pyridoxine 5'-phosphate synthase | ESdxyl5p + ESnad + ESphthr -> ESco2 + ESh + 2 ESh2o + ESnadh + ESpdx5p + ESpi | cytosol | - | ECs0057 and ECs3430 | -
Erythrose 4-phosphate dehydrogenase | ESe4p + ESh2o + ESnad <-> ES4per + 2 ESh + ESnadh | cytosol | - | (ECs3798) or (ECs4632) | -
Erythronate 4-phosphate (4per) dehydrogenase | ES4per + ESnad <-> ESh + ESnadh + ESohpb | cytosol | - | ECs3204 | -
FAD reductase | ESfad + ESh + ESnadh -> ESfadh2 + ESnad | cytosol | - | ECs4772 | -
Fe(III) reduction | ESfadh2 + 2 ESfe3 -> ESfad + 2 ESfe2 + 2 ESh | cytosol | - | ECs4772 | -
FAD reductase | ESfad + ESh + ESnadph -> ESfadh2 + ESnadp | cytosol | - | ECs3618 and ECs3619 | -
Ferrochelatase | ESfe2 + ESppp9 -> 2 ESh + ESpheme | cytosol | - | ECs3955 | -
flavin reductase (NAD) | ESh + ESnadh + ESribflv -> ESnad + ESrbflvrd | cytosol | - | ECs4772 | -
NAD diphosphatase | ESh2o + ESnad -> ESamp + 2 ESh + ESnmn | cytosol | - | (ECs3283) or (ECs4919) | -
FMN adenylyltransferase | ESatp + ESfmn + ESh -> ESfad + ESppi | cytosol | - | ECs3290 | -
FMN reductase | ESfmn + ESh + ESnadh -> ESfmnh2 + ESnad | cytosol | - | (ECs1020) or (ECs4772) | -
NAD kinase | ESatp + ESnad -> ESadp + ESh + ESnadp | cytosol | - | ECs3477 | -
FMN reductase | ESfmn + ESh + ESnadph -> ESfmnh2 + ESnadp | cytosol | - | (ECs1020) or (ECs3618 and ECs3619) or (ECs4772) | -
glutamyl-tRNA reductase | ESglutrna + ESh + ESnadph -> ESglu1sa + ESnadp + EStrnaglu | cytosol | - | ECs4751 | -
glutamate-1-semialdehyde aminotransferase | ESglu1sa <-> ES5aop | cytosol | - | ECs3598 | -
porphobilinogen synthase | 2 ES5aop -> ESh + 2 ESh2o + ESppbng | cytosol | - | ECs3695 | -
GTP cyclohydrolase I | ESgtp + ESh2o -> ESahdt + ESformate + ESh | cytosol | - | ECs5191 | -
dihydroneopterin triphosphate 2'-epimerase | ESahdt <-> ESdhmptp | cytosol | - | ECs3187 | -
nicotinamide-nucleotide adenylyltransferase | ESatp + ESh + ESnmn -> ESnad + ESppi | cytosol | - | (ECs0677) or (ECs5348) | -
NAD nucleosidase | ESh2o + ESnad -> ESadprib + ESh + ESncam | cytosol | - | NONE | -
nicotinate-nucleotide diphosphorylase (carboxylating) | 2 ESh + ESprpp + ESquln -> ESco2 + ESnicrnt + ESppi | cytosol | - | ECs3462 | -
Nicotinate-nucleotide dimethylbenzimidazole phosphoribosyltransferase | ESdmbzid + ESnicrnt -> ES5prdmbz + ESh + ESnac | cytosol | - | ECs5049 | -
alpha-ribazole 5-phosphate phosphatase | ES5prdmbz + ESh2o -> ESpi + ESrdmbzi | cytosol | - | ECs4295 | -
2-oxoglutarate decarboxylase | ESakg + ESh + ESthmpp -> ESco2 + ESssaltpp | cytosol | - | ECs5352 | -
2-succinyl-6-hydroxy-2,4-cyclohexadiene 1-carboxylate synthase | ESichor + ESssaltpp -> ES2shchc + ESpyr + ESthmpp | cytosol | - | ECs3152 | -
O-succinylbenzoate-CoA synthase | ES2shchc -> ESh2o + ESsucbz | cytosol | - | ECs5343 | -
GTP cyclohydrolase II (25drapp) | ESgtp + 3 ESh2o -> ES25drapp + ESformate + 2 ESh + ESppi | cytosol | - | ECs4751 | -
phosphopantothenoylcysteine decarboxylase | ES4ppcys + ESh -> ESco2 + ESpan4p | cytosol | - | ECs4514 | -
pantetheine-phosphate adenylyltransferase | ESatp + ESh + ESpan4p -> ESdpcoa + ESppi | cytosol | - | ECs4509 | -
dephospho-CoA kinase | ESatp + ESdpcoa -> ESadp + EScoa + ESh | cytosol | - | ECs3452 | -
acyl-carrier protein synthase | ESapoacp + EScoa -> ESacp + ESh + ESpap | cytosol | - | (ECs3429) or (ECs4342) | -
thiamine-phosphate diphosphorylase | ES2mahmp + ES4mpetz + ESh -> ESppi + ESthmmp | cytosol | - | ECs4916 | -
thiamine-phosphate kinase | ESatp + ESthmmp -> ESadp + ESthmpp | cytosol | - | ECs3840 | -
thiamin pyrophosphatase | ESh2o + ESthmpp -> ESh + ESpi + ESthmmp | cytosol | - | ECs4751 | -
uroporphyrinogen decarboxylase (uroporphyrinogen III) | 4 ESh + ESuppg3 -> 4 ESco2 + EScpppg3 | cytosol | - | ECs4920 | -
Oxygen Independent coproporphyrinogen-III oxidase | 2 ESamet + EScpppg3 -> 2 ESco2 + 2 ESdad-5 + 2 ESmet-L + ESpppg9 | cytosol | - | ECs4789 | -
protoporphyrinogen oxidase (aerobic) | 1.5 ESo2 + ESpppg9 -> 3 ESh2o + ESppp9 | cytosol | - | ECs4778 | -
guanosine-5'-triphosphate,3'-diphosphate diphosphatase | ESgdptp + ESh2o -> ESh + ESpi + ESppgpp | cytosol | - | ECs4712 | -
guanosine-3',5'-bis(diphosphate) 3'-diphosphatase | ESh2o + ESppgpp -> ESgdp + ESppi | cytosol | - | ECs4525 | -
GDP diphosphokinase | ESatp + ESgdp -> ESamp + ESh + ESppgpp | cytosol | - | (ECs3644) or (ECs4525) | -
hydroxymethylbilane synthase | ESh2o + 4 ESppbng -> EShmbil + 4 ESnh4 | cytosol | - | ECs4735 | -
uroporphyrinogen-III synthase | EShmbil -> ESh2o + ESuppg3 | cytosol | - | ECs4734 | -
hypothetical enyme | ESh2o + ESpyam5p -> ESpi + ESpydam | cytosol | - | NONE | -
pyridoxamine kinase | ESatp + ESpydam -> ESadp + ESh + ESpyam5p | cytosol | - | ECs3290 | -
pyridoxamine 5'-phosphate oxidase | ESh2o + ESo2 + ESpyam5p -> ESh2o2 + ESnh4 + ESpydx5p | cytosol | - | ECs4868 | -
glutathione peroxidase | 2 ESgthrd + ESh2o2 -> ESgthox + 2 ESh2o | cytosol | - | ECs4888 | -
isochorismatase | ESh2o + ESichor -> ES23ddhb + ESpyr | cytosol | - | ECs4268 | -
3-methyl-2-oxobutanoate hydroxymethyltransferase | ES3mob + ESh2o + ESmlthf -> ES2dhp + ESthf | cytosol | - | ECs3598 | -
nicotinic acid mononucleotide pyrophosphorylase | ESatp + ESh2o + ESnac + ESprpp -> ESadp + ESnicrnt + ESpi + ESppi | cytosol | - | ECs4603 | -
nicotinamide-nucleotide amidase | ESh2o + ESnmn -> ESnh4 + ESnicrnt | cytosol | - | NONE | -
NMN nucleosidase | ESh2o + ESnmn -> ESh + ESncam + ESr5p | cytosol | - | NONE | -
nicotinamidase | ESh2o + ESncam -> ESnac + ESnh4 | cytosol | - | ECs4933 | -
2-Octaprenyl-3-methyl-6-methoxy-1,4-benzoquinol hydroxylase (anaerobic) | ES2ommbl + 2 ESatp + 3 ESh2o + ESnad -> ES2omhmbl + 2 ESadp + 3 ESh + ESnadh + 2 ESpi | cytosol | - | NONE | -
2-octaprenyl-6-methoxyphenol hydroxylase (anaerobic) | ES2omph + 2 ESatp + 3 ESh2o + ESnad -> ES2ombzl + 2 ESadp + 3 ESh + ESnadh + 2 ESpi | cytosol | - | NONE | -
2-Octaprenylphenol hydroxylase (anaerobic) | ES2oph + 2 ESatp + 3 ESh2o + ESnad -> ES2ohph + 2 ESadp + 3 ESh + ESnadh + 2 ESpi | cytosol | - | NONE | -
Pyridoxine 5-phosphate phosphatase | ESh2o + ESpdx5p -> ESpi + ESpydxn | cytosol | - | NONE | -
pyridoxine kinase | ESatp + ESpydxn -> ESadp + ESh + ESpdx5p | cytosol | - | ECs3290 | -
pyridoxine 5'-phosphate oxidase (anaerboic | ESnad + ESpdx5p -> ESh + ESnadh + ESpydx5p | cytosol | - | NONE | -
D-alanine transaminase | ESala-D + ESpydx5p -> ESpyam5p + ESpyr | cytosol | - | (ECs0956) or (ECs3417) | -
alanine transaminase | ESala-L + ESpydx5p -> ESpyam5p + ESpyr | cytosol | - | (ECs3417) or (ECs0956) | -
Pyridoxal 5-phosphate phosphatase | ESh2o + ESpydx5p -> ESpi + ESpydx | cytosol | - | ECs4408 | -
pyridoxal kinase | ESatp + ESpydx -> ESadp + ESh + ESpydx5p | cytosol | - | (ECs3290) or (ECs2345) | -
pyridoxine 5'-phosphate oxidase | ESo2 + ESpdx5p -> ESh2o2 + ESpydx5p | cytosol | - | ECs4857 | -
S-Formylglutathione hydralase | ESh2o + ESsfglutth -> ESformate + ESgthrd + ESh | cytosol | - | (ECs3046) or (ECs0410) | -
uroporphyrinogen methyltransferase | 2 ESamet + ESuppg3 -> 2 ESahcys + ESdscl + ESh | cytosol | - | (ECs4733) or (ECs4219) | -
sirohydrochlorin dehydrogenase (NAD) | ESdscl + ESnad -> ESh + ESnadh + ESscl | cytosol | - | ECs4219 | -
sirohydrochlorin ferrochetalase | ESfe2 + ESscl -> 3 ESh + ESsheme | cytosol | - | ECs4219 | -
protoporphyrinogen oxidase (anaerobic) | 3 ESfum + ESpppg9 -> ESppp9 + 3 ESsucc | cytosol | - | ECs4778 | -
6-carboxyhexanoate-CoA ligase | ESatp + EScoa + ESpime -> ESamp + ESpmcoa + ESppi | cytosol | - | ECs4255 | -
o-succinylbenzoate-CoA ligase | ESatp + EScoa + ESsucbz -> ESamp + ESppi + ESsbzcoa | cytosol | - | ECs5342 | -
naphthoate synthase | ESsbzcoa -> EScoa + ESdhna | cytosol | - | ECs5343 | -
triphosphoribosyl-dephospho-CoA synthase | ESatp + ESdpcoa -> ES2tpr3dpcoa + ESade | cytosol | - | ECs4277 | -
Glutamyl-tRNA synthetase | ESatp + ESglu-L + EStrnaglu -> ESamp + ESglutrna + ESppi | cytosol | - | ECs3278 | -
O-Phospho-4-hydroxy-L-threonine:2-oxoglutarate aminotransferase | ESglu-L + ESohpb <-> ESakg + ESphthr | cytosol | - | ECs4438 | -
thiazole phosphate synthesis | ESatp + EScys-L + ESdxyl5p + EStyr-L -> ES4hba + ES4mpetz + ESala-L + ESamp + ESco2 + ESh + ESh2o + ESppi | cytosol | - | ECs0477 and ECs3396 and ECs4913 and ECs4914 and ECs4915 and spontaneous | -
isopentenyl-diphosphate D-isomerase | ESipdp <-> ESdmpp | cytosol | - | ECs3761 | -
Undecaprenyl diphosphate synthase | ESfrdp + 8 ESipdp -> 8 ESppi + ESudcpdp | cytosol | - | ECs3641 | -
pantothenate kinase | ESatp + ESpnto-R -> ES4ppan + ESadp + ESh | cytosol | - | ECs4901 | -
phosphopantothenate-cysteine ligase | ES4ppan + ESctp + EScys-L -> ES4ppcys + EScmp + ESh + ESppi | cytosol | - | ECs4514 | -
riboflavin kinase | ESatp + ESribflv -> ESadp + ESfmn + ESh | cytosol | - | ECs3307 | -
gamma-glutamylcysteine synthetase | ESatp + EScys-L + ESglu-L -> ESadp + ESglucys + ESh + ESpi | cytosol | - | ECs3550 | -
glutathione synthetase | ESatp + ESglucys + ESgly -> ESadp + ESgthrd + ESh + ESpi | cytosol | - | ECs3823 | -
L-aspartate oxidase | ESasp-L + ESq8 -> ESh + ESiasp + ESq8h2 | cytosol | - | ECs3440 | -
quinolinate synthase | ESdhap + ESiasp -> 2 ESh2o + ESpi + ESquln | cytosol | - | ECs4318 | -
L-aspartate oxidase | ESasp-L + ESmqn8 -> ESh + ESiasp + ESmql8 | cytosol | - | ECs3440 | -
L-aspartate oxidase | ESasp-L + ESfum -> ESh + ESiasp + ESsucc | cytosol | - | ECs3440 | -
L-aspartate oxidase | ESasp-L + ESo2 -> ESh + ESh2o2 + ESiasp | cytosol | - | ECs3440 | -
Chorismate pyruvate lyase | ESchor -> ES4hbz + ESpyr | cytosol | - | ECs5022 | -
3,4-Dihydroxy-2-butanone-4-phosphate synthase | ESru5p-D -> ESdb4p + ESformate + ESh | cytosol | - | ECs3929 | -
1-Deoxy-D-xylulose kinase | ESatp + ESdxyl -> ESadp + ESdxyl5p + ESh | cytosol | - | ECs4447 | -
glutathione hydralase (periplasmic) | ESgthrd + ESh2o -> EScgly + ESglu-L | compartment p | - | ECs4293 | -
GTP diphosphokinase | ESatp + ESgtp -> ESamp + ESgdptp + ESh | cytosol | - | ECs3644 | -
hydroxyethylthiazole kinase | ES4mhetz + ESatp -> ES4mpetz + ESadp + ESh | cytosol | - | ECs5153 | -
hydroxymethylpyrimidine kinase (ATP) | ES4ahmmp + ESatp -> ES4ampm + ESadp + ESh | cytosol | - | (ECs2906) or (ECs3290) | -
isochorismate synthase | ESchor <-> ESichor | cytosol | - | ECs3153 | -
Isochorismate Synthase | ESchor -> ESichor | cytosol | - | ECs4259 | -
thiamine kinase | ESatp + ESthm -> ESadp + ESh + ESthmmp | cytosol | - | ECs4751 | -
4-amino-4-deoxychorismate synthase | EEchor + EEgln-L -> EE4adcho + EEglu-L | cytosol | - | Z2855 and Z4721 | -
4-aminobenzoate synthase | EE4adcho -> EE4abz + EEh + EEpyr | cytosol | - | Z1735 | -
dihydropteroate synthase | EE4abz + EE6hmhptpp -> EEdhpt + EEppi | cytosol | - | Z4539 | -
dihydrofolate synthase | EEatp + EEdhpt + EEglu-L -> EEadp + EEdhf + EEh + EEpi | cytosol | - | Z3577 | -
dihydrofolate reductase | EEdhf + EEh + EEnadph <-> EEnadp + EEthf | cytosol | - | (Z0055) or (Z2606) | -
glutathione oxidoreductase | EEgthox + EEh + EEnadph <-> 2 EEgthrd + EEnadp | cytosol | - | Z4900 | -
formaldehyde glutathione ligase (spontaneous) | EEfald + EEgthrd <-> EEhmgth | cytosol | - | none (spontaneous) | -
formaldehyde dehydrogenase | EEhmgth + EEnad <-> EEh + EEnadh + EEsfglutth | cytosol | - | Z0456 | -
Adenosyl cobinamide phosphate guanyltransferase | EEadocbip + EEgtp + EEh -> EEagdpcbi + EEppi | cytosol | - | Z3153 | -
Adenosylcobalamin 5'-phosphate synthase | EEagdpcbi + EErdmbzi -> EEadocbl + EEgmp + EEh | cytosol | - | Z3152 | -
cob(I)alamin adenosyltransferase | EEatp + EEcbl1 + EEh <-> EEadocbl + EEpppi | cytosol | - | (Z2540) or (Z3715) | -
Cobinamide adenyltransferase | EEatp + EEcbi + EEh <-> EEadocbi + EEpppi | cytosol | - | Z2540 | -
Adenosyl cobinamide kinase | EEadocbi + EEatp -> EEadocbip + EEadp + EEh | cytosol | - | Z3153 | -
8-amino-7-oxononanoate synthase | EEala-L + EEh + EEpmcoa <-> EE8aonn + EEco2 + EEcoa | cytosol | - | Z0995 | -
adenosylmethionine-8-amino-7-oxononanoate transaminase | EE8aonn + EEamet <-> EEamob + EEdann | cytosol | - | Z0993 | -
dethiobiotin synthase | EEatp + EEco2 + EEdann -> EEadp + EEdtbt + 3 EEh + EEpi | cytosol | - | (Z0997) or (Z2585) | -
Biotin synthase | EEamet + EEdtbt + EEs -> EEbtn + EEdad-5 + EEh + EEmet-L | cytosol | - | Z0994 | -
5'-deoxyadenosine nuclosidase | EEdad-5 + EEh2o -> EE5drib + EEade | cytosol | - | Z0170 | -
5-amino-6-(5-phosphoribosylamino)uracil reductase | EE5apru + EEh + EEnadph -> EE5aprbu + EEnadp | cytosol | - | Z0515 | -
pyrimidine phosphatase | EE5aprbu + EEh2o -> EE4r5au + EEpi | cytosol | - | NONE | -
riboflavin synthase | EE4r5au + EEdb4p -> EEdmlz + 2 EEh2o + EEpi | cytosol | - | Z2688 | -
riboflavin synthase | 2 EEdmlz -> EE4r5au + EEribflv | cytosol | - | Z0516 | -
flavin reductase | EEh + EEnadph + EEribflv -> EEnadp + EErbflvrd | cytosol | - | (Z4073 and Z4074) or (Z5365) | -
NADP phosphatase | EEh2o + EEnadp -> EEnad + EEpi | cytosol | - | NONE | -
4-amino-2-methyl-5-phosphomethylpyrimidine synthetase | EEair + EEh2o + EEnad -> EE4ampm + 2 EEformate + 3 EEh + EEnadh | cytosol | - | Z5569 | -
phosphomethylpyrimidine kinase | EE4ampm + EEatp -> EE2mahmp + EEadp | cytosol | - | Z3267 | -
2-Methyl-4-amino-5-hydroxymethylpyrimidine diphosphatase | EE2mahmp + EEh2o -> EE4ampm + EEh + EEpi | cytosol | - | (Z0553) or (Z1863) | -
aspartate 1-decarboxylase | EEasp-L + EEh -> EEala-B + EEco2 | cytosol | - | Z0142 | -
pantothenate synthase | EEala-B + EEatp + EEpant-R -> EEamp + EEh + EEpnto-R + EEppi | cytosol | - | Z0144 | -
Biotin sulfoxide reductase | EEbtnso + EEh + EEnadh -> EEbtn + EEh2o + EEnad | cytosol | - | Z4976 | -
4-Hydroxy-L-threonine synthase | EEh2o + EEphthr -> EE4hthr + EEpi | cytosol | - | Z0004 | -
2,3-dihydroxybenzoylserine hydrolase | EE23dhbzs + EEh2o -> EE23dhb + EEser-L | cytosol | - | NONE | -
2,3-dihydro-2,3-dihydroxybenzoate dehydrogenase | EE23ddhb + EEnad <-> EE23dhb + EEh + EEnadh | cytosol | - | Z0738 | -
2,3-dihydroxybenzoate adenylate synthase | EE23dhb + EEatp + EEh -> EE23dhba + EEppi | cytosol | - | Z0736 | -
enterochelin synthase | 3 EE23dhba + 3 EEseramp -> 6 EEamp + EEenter + 9 EEh | cytosol | - | Z0723 | -
Biotin sulfoxide reductase | EEbtnso + EEh + EEnadph -> EEbtn + EEh2o + EEnadp | cytosol | - | Z4976 | -
diaminohydroxyphosphoribosylaminopryrimidine deaminase (25drapp) | EE25drapp + EEh + EEh2o -> EE5apru + EEnh4 | cytosol | - | Z0515 | -
NAD synthase (nh3) | EEatp + EEdnad + EEnh4 -> EEamp + EEh + EEnad + EEppi | cytosol | - | Z2770 | -
coproporphyrinogen oxidase (O2 required) | EEcpppg3 + 2 EEh + EEo2 -> 2 EEco2 + 2 EEh2o + EEpppg9 | cytosol | - | Z3701 | -
Dihydroneopterin monophosphate dephosphorylase | EEdhpmp + EEh2o -> EEdhnpt + EEpi | cytosol | - | NONE | -
dihydroneopterin aldolase | EEdhnpt -> EE6hmhpt + EEgcald | cytosol | - | Z4411 | -
6-hydroxymethyl-dihydropterin pyrophosphokinase | EE6hmhpt + EEatp -> EE6hmhptpp + EEamp + EEh | cytosol | - | Z0153 | -
1,4-dihydroxy-2-naphthoate octaprenyltransferase | EEdhna + EEh + EEoctdp -> EE2dmmql8 + EEco2 + EEppi | cytosol | - | Z5477 | -
S-adenosylmethione:2-demthylmenaquinole methyltransferase (menaquinone 8) | EE2dmmql8 + EEamet -> EEahcys + EEh + EEmql8 | cytosol | - | Z5355 | -
1-hydroxy-2-methyl-2-(E)-butenyl 4-diphosphate reductase (dmpp) | EEh + EEh2mb4p + EEnadh -> EEdmpp + EEh2o + EEnad | cytosol | - | Z0034 | -
dimethylallyltranstransferase | EEdmpp + EEipdp -> EEgrdp + EEppi | cytosol | - | Z0524 | -
geranyltranstransferase | EEgrdp + EEipdp -> EEfrdp + EEppi | cytosol | - | Z0524 | -
Heme O synthase | EEfrdp + EEh2o + EEpheme -> EEhemeo + EEppi | cytosol | - | Z0531 | -
(L-seryl)adenylate synthase | EEatp + EEh + EEser-L <-> EEppi + EEseramp | cytosol | - | Z0727 | -
Octaprenyl pyrophosphate synthase | EEfrdp + 5 EEipdp -> EEoctdp + 5 EEppi | cytosol | - | Z4550 | -
Hydroxybenzoate octaprenyltransferase | EE4hbz + EEoctdp -> EE3ophb + EEppi | cytosol | - | Z5639 | -
Octaprenyl-hydroxybenzoate decarboxylase | EE3ophb + EEh -> EE2oph + EEco2 | cytosol | - | (Z5364) or (Z3573) | -
2-Octaprenylphenol hydroxylase | EE2oph + 0.5 EEo2 -> EE2ohph | cytosol | - | Z5357 | -
2-octaprenyl-6-hydroxyphenol methylase | EE2ohph + EEamet -> EE2omph + EEahcys + EEh | cytosol | - | Z3486 | -
2-octaprenyl-6-methoxyphenol hydroxylase | EE2omph + 0.5 EEo2 -> EE2ombzl | cytosol | - | Z4244 | -
2-Octaprenyl-6-methoxy-benzoquinol methylase | EE2ombzl + EEamet -> EE2ommbl + EEahcys + EEh | cytosol | - | Z5355 | -
2-Octaprenyl-3-methyl-6-methoxy-1,4-benzoquinol hydroxylase | EE2ommbl + 0.5 EEo2 -> EE2omhmbl | cytosol | - | Z0811 | -
3-Dimethylubiquinonol 3-methyltransferase | EE2omhmbl + EEamet -> EEahcys + EEh + EEq8h2 | cytosol | - | Z3486 | -
2-dehydropantoate 2-reductase | EE2dhp + EEh + EEnadph -> EEnadp + EEpant-R | cytosol | - | (Z0528) or (Z5285) | -
1-deoxy-D-xylulose reductoisomerase | EEdxyl5p + EEh + EEnadph -> EE2me4p + EEnadp | cytosol | - | Z0184 | -
2-C-methyl-D-erythritol 4-phosphate cytidylyltransferase | EE2me4p + EEctp + EEh -> EE4c2me + EEppi | cytosol | - | Z4055 | -
4-(cytidine 5'-diphospho)-2-C-methyl-D-erythritol kinase | EE4c2me + EEatp -> EE2p4c2me + EEadp + EEh | cytosol | - | Z1979 | -
2-C-methyl-D-erythritol 2,4-cyclodiphosphate synthase | EE2p4c2me -> EE2mecdp + EEcmp | cytosol | - | Z4054 | -
2C-methyl-D-erythritol 2,4 cyclodiphosphate dehydratase | EE2mecdp + EEnadh -> EEh2mb4p + EEh2o + EEnad | cytosol | - | Z3778 | -
1-hydroxy-2-methyl-2-(E)-butenyl 4-diphosphate reductase (ipdp) | EEh + EEh2mb4p + EEnadh -> EEh2o + EEipdp + EEnad | cytosol | - | Z0034 | -
Dihydroneopterin triphosphate pyrophosphatase | EEahdt + EEh2o -> EEdhpmp + EEh + EEppi | cytosol | - | (Z2917) or (Z0109) | -
1-deoxy-D-xylulose 5-phosphate synthase | EEg3p + EEh + EEpyr -> EEco2 + EEdxyl5p | cytosol | - | Z0523 | -
Pyridoxine 5'-phosphate synthase | EEdxyl5p + EEnad + EEphthr -> EEco2 + EEh + 2 EEh2o + EEnadh + EEpdx5p + EEpi | cytosol | - | Z0061 and Z3845 | -
Erythrose 4-phosphate dehydrogenase | EEe4p + EEh2o + EEnad <-> EE4per + 2 EEh + EEnadh | cytosol | - | (Z4266) or (Z5188) | -
Erythronate 4-phosphate (4per) dehydrogenase | EE4per + EEnad <-> EEh + EEnadh + EEohpb | cytosol | - | Z3582 | -
FAD reductase | EEfad + EEh + EEnadh -> EEfadh2 + EEnad | cytosol | - | Z5365 | -
Fe(III) reduction | EEfadh2 + 2 EEfe3 -> EEfad + 2 EEfe2 + 2 EEh | cytosol | - | Z5365 | -
FAD reductase | EEfad + EEh + EEnadph -> EEfadh2 + EEnadp | cytosol | - | Z4073 and Z4074 | -
Ferrochelatase | EEfe2 + EEppp9 -> 2 EEh + EEpheme | cytosol | - | Z0592 | -
flavin reductase (NAD) | EEh + EEnadh + EEribflv -> EEnad + EErbflvrd | cytosol | - | Z5365 | -
NAD diphosphatase | EEh2o + EEnad -> EEamp + 2 EEh + EEnmn | cytosol | - | (Z3677) or (Z5571) | -
FMN adenylyltransferase | EEatp + EEfmn + EEh -> EEfad + EEppi | cytosol | - | Z0029 | -
FMN reductase | EEfmn + EEh + EEnadh -> EEfmnh2 + EEnad | cytosol | - | (Z1285) or (Z5365) | -
NAD kinase | EEatp + EEnad -> EEadp + EEh + EEnadp | cytosol | - | Z3908 | -
FMN reductase | EEfmn + EEh + EEnadph -> EEfmnh2 + EEnadp | cytosol | - | (Z1285) or (Z4073 and Z4074) or (Z5365) | -
glutamyl-tRNA reductase | EEglutrna + EEh + EEnadph -> EEglu1sa + EEnadp + EEtrnaglu | cytosol | - | Z1981 | -
glutamate-1-semialdehyde aminotransferase | EEglu1sa <-> EE5aop | cytosol | - | Z0165 | -
porphobilinogen synthase | 2 EE5aop -> EEh + 2 EEh2o + EEppbng | cytosol | - | Z0468 | -
GTP cyclohydrolase I | EEgtp + EEh2o -> EEahdt + EEformate + EEh | cytosol | - | Z3409 | -
dihydroneopterin triphosphate 2'-epimerase | EEahdt <-> EEdhmptp | cytosol | - | Z3565 | -
nicotinamide-nucleotide adenylyltransferase | EEatp + EEh + EEnmn -> EEnad + EEppi | cytosol | - | (Z0786) or (Z5991) | -
NAD nucleosidase | EEh2o + EEnad -> EEadprib + EEh + EEncam | cytosol | - | NONE | -
nicotinate-nucleotide diphosphorylase (carboxylating) | 2 EEh + EEprpp + EEquln -> EEco2 + EEnicrnt + EEppi | cytosol | - | Z0119 | -
Nicotinate-nucleotide dimethylbenzimidazole phosphoribosyltransferase | EEdmbzid + EEnicrnt -> EE5prdmbz + EEh + EEnac | cytosol | - | Z3151 | -
alpha-ribazole 5-phosphate phosphatase | EE5prdmbz + EEh2o -> EEpi + EErdmbzi | cytosol | - | Z0785 | -
2-oxoglutarate decarboxylase | EEakg + EEh + EEthmpp -> EEco2 + EEssaltpp | cytosol | - | Z3524 | -
2-succinyl-6-hydroxy-2,4-cyclohexadiene 1-carboxylate synthase | EEichor + EEssaltpp -> EE2shchc + EEpyr + EEthmpp | cytosol | - | Z3524 | -
O-succinylbenzoate-CoA synthase | EE2shchc -> EEh2o + EEsucbz | cytosol | - | Z3521 | -
GTP cyclohydrolase II (25drapp) | EEgtp + 3 EEh2o -> EE25drapp + EEformate + 2 EEh + EEppi | cytosol | - | Z2531 | -
phosphopantothenoylcysteine decarboxylase | EE4ppcys + EEh -> EEco2 + EEpan4p | cytosol | - | Z5063 | -
pantetheine-phosphate adenylyltransferase | EEatp + EEh + EEpan4p -> EEdpcoa + EEppi | cytosol | - | Z5058 | -
dephospho-CoA kinase | EEatp + EEdpcoa -> EEadp + EEcoa + EEh | cytosol | - | Z0113 | -
acyl-carrier protein synthase | EEapoacp + EEcoa -> EEacp + EEh + EEpap | cytosol | - | (Z3844) or (Z4867) | -
thiamine-phosphate diphosphorylase | EE2mahmp + EE4mpetz + EEh -> EEppi + EEthmmp | cytosol | - | Z5568 | -
thiamine-phosphate kinase | EEatp + EEthmmp -> EEadp + EEthmpp | cytosol | - | Z0519 | -
thiamin pyrophosphatase | EEh2o + EEthmpp -> EEh + EEpi + EEthmmp | cytosol | - | Z1863 | -
uroporphyrinogen decarboxylase (uroporphyrinogen III) | 4 EEh + EEuppg3 -> 4 EEco2 + EEcpppg3 | cytosol | - | Z5572 | -
Oxygen Independent coproporphyrinogen-III oxidase | 2 EEamet + EEcpppg3 -> 2 EEco2 + 2 EEdad-5 + 2 EEmet-L + EEpppg9 | cytosol | - | Z5403 | -
protoporphyrinogen oxidase (aerobic) | 1.5 EEo2 + EEpppg9 -> 3 EEh2o + EEppp9 | cytosol | - | Z5372 | -
guanosine-5'-triphosphate,3'-diphosphate diphosphatase | EEgdptp + EEh2o -> EEh + EEpi + EEppgpp | cytosol | - | Z5289 | -
guanosine-3',5'-bis(diphosphate) 3'-diphosphatase | EEh2o + EEppgpp -> EEgdp + EEppi | cytosol | - | Z5076 | -
GDP diphosphokinase | EEatp + EEgdp -> EEamp + EEh + EEppgpp | cytosol | - | (Z4099) or (Z5076) | -
hydroxymethylbilane synthase | EEh2o + 4 EEppbng -> EEhmbil + 4 EEnh4 | cytosol | - | Z5319 | -
uroporphyrinogen-III synthase | EEhmbil -> EEh2o + EEuppg3 | cytosol | - | Z5318 | -
hypothetical enyme | EEh2o + EEpyam5p -> EEpi + EEpydam | cytosol | - | NONE | -
pyridoxamine kinase | EEatp + EEpydam -> EEadp + EEh + EEpyam5p | cytosol | - | Z3684 | -
pyridoxamine 5'-phosphate oxidase | EEh2o + EEo2 + EEpyam5p -> EEh2o2 + EEnh4 + EEpydx5p | cytosol | - | Z2652 | -
glutathione peroxidase | 2 EEgthrd + EEh2o2 -> EEgthox + 2 EEh2o | cytosol | - | Z2739 | -
isochorismatase | EEh2o + EEichor -> EE23ddhb + EEpyr | cytosol | - | Z0737 | -
3-methyl-2-oxobutanoate hydroxymethyltransferase | EE3mob + EEh2o + EEmlthf -> EE2dhp + EEthf | cytosol | - | Z0145 | -
nicotinic acid mononucleotide pyrophosphorylase | EEatp + EEh2o + EEnac + EEprpp -> EEadp + EEnicrnt + EEpi + EEppi | cytosol | - | Z1279 | -
nicotinamide-nucleotide amidase | EEh2o + EEnmn -> EEnh4 + EEnicrnt | cytosol | - | NONE | -
NMN nucleosidase | EEh2o + EEnmn -> EEh + EEncam + EEr5p | cytosol | - | NONE | -
nicotinamidase | EEh2o + EEncam -> EEnac + EEnh4 | cytosol | - | Z2802 | -
2-Octaprenyl-3-methyl-6-methoxy-1,4-benzoquinol hydroxylase (anaerobic) | EE2ommbl + 2 EEatp + 3 EEh2o + EEnad -> EE2omhmbl + 2 EEadp + 3 EEh + EEnadh + 2 EEpi | cytosol | - | NONE | -
2-octaprenyl-6-methoxyphenol hydroxylase (anaerobic) | EE2omph + 2 EEatp + 3 EEh2o + EEnad -> EE2ombzl + 2 EEadp + 3 EEh + EEnadh + 2 EEpi | cytosol | - | NONE | -
2-Octaprenylphenol hydroxylase (anaerobic) | EE2oph + 2 EEatp + 3 EEh2o + EEnad -> EE2ohph + 2 EEadp + 3 EEh + EEnadh + 2 EEpi | cytosol | - | NONE | -
Pyridoxine 5-phosphate phosphatase | EEh2o + EEpdx5p -> EEpi + EEpydxn | cytosol | - | NONE | -
pyridoxine kinase | EEatp + EEpydxn -> EEadp + EEh + EEpdx5p | cytosol | - | Z3684 | -
pyridoxine 5'-phosphate oxidase (anaerboic | EEnad + EEpdx5p -> EEh + EEnadh + EEpydx5p | cytosol | - | NONE | -
D-alanine transaminase | EEala-D + EEpydx5p -> EEpyam5p + EEpyr | cytosol | - | (Z1104) or (Z3827) | -
alanine transaminase | EEala-L + EEpydx5p -> EEpyam5p + EEpyr | cytosol | - | (Z3827) or (Z1104) | -
Pyridoxal 5-phosphate phosphatase | EEh2o + EEpydx5p -> EEpi + EEpydx | cytosol | - | Z0936 | -
pyridoxal kinase | EEatp + EEpydx -> EEadp + EEh + EEpydx5p | cytosol | - | (Z3684) or (Z2648) | -
pyridoxine 5'-phosphate oxidase | EEo2 + EEpdx5p -> EEh2o2 + EEpydx5p | cytosol | - | Z2652 | -
S-Formylglutathione hydralase | EEh2o + EEsfglutth -> EEformate + EEgthrd + EEh | cytosol | - | (Z3410) or (Z0455) | -
uroporphyrinogen methyltransferase | 2 EEamet + EEuppg3 -> 2 EEahcys + EEdscl + EEh | cytosol | - | (Z5317) or (Z4729) | -
sirohydrochlorin dehydrogenase (NAD) | EEdscl + EEnad -> EEh + EEnadh + EEscl | cytosol | - | Z4729 | -
sirohydrochlorin ferrochetalase | EEfe2 + EEscl -> 3 EEh + EEsheme | cytosol | - | Z4729 | -
protoporphyrinogen oxidase (anaerobic) | 3 EEfum + EEpppg9 -> EEppp9 + 3 EEsucc | cytosol | - | Z5372 | -
6-carboxyhexanoate-CoA ligase | EEatp + EEcoa + EEpime -> EEamp + EEpmcoa + EEppi | cytosol | - | Z4767 | -
o-succinylbenzoate-CoA ligase | EEatp + EEcoa + EEsucbz -> EEamp + EEppi + EEsbzcoa | cytosol | - | Z3520 | -
naphthoate synthase | EEsbzcoa -> EEcoa + EEdhna | cytosol | - | Z3522 | -
triphosphoribosyl-dephospho-CoA synthase | EEatp + EEdpcoa -> EE2tpr3dpcoa + EEade | cytosol | - | Z0757 | -
Glutamyl-tRNA synthetase | EEatp + EEglu-L + EEtrnaglu -> EEamp + EEglutrna + EEppi | cytosol | - | Z3665 | -
O-Phospho-4-hydroxy-L-threonine:2-oxoglutarate aminotransferase | EEglu-L + EEohpb <-> EEakg + EEphthr | cytosol | - | Z1253 | -
thiazole phosphate synthesis | EEatp + EEcys-L + EEdxyl5p + EEtyr-L -> EE4hba + EE4mpetz + EEala-L + EEamp + EEco2 + EEh + EEh2o + EEppi | cytosol | - | Z0526 and Z3797 and Z5564 and Z5565 and Z5566 and Z5567 | -
isopentenyl-diphosphate D-isomerase | EEipdp <-> EEdmpp | cytosol | - | Z4227 | -
Undecaprenyl diphosphate synthase | EEfrdp + 8 EEipdp -> 8 EEppi + EEudcpdp | cytosol | - | Z0185 | -
pantothenate kinase | EEatp + EEpnto-R -> EE4ppan + EEadp + EEh | cytosol | - | Z5545 | -
phosphopantothenate-cysteine ligase | EE4ppan + EEctp + EEcys-L -> EE4ppcys + EEcmp + EEh + EEppi | cytosol | - | Z5063 | -
riboflavin kinase | EEatp + EEribflv -> EEadp + EEfmn + EEh | cytosol | - | Z0029 | -
gamma-glutamylcysteine synthetase | EEatp + EEcys-L + EEglu-L -> EEadp + EEglucys + EEh + EEpi | cytosol | - | Z3989 | -
glutathione synthetase | EEatp + EEglucys + EEgly -> EEadp + EEgthrd + EEh + EEpi | cytosol | - | Z4292 | -
L-aspartate oxidase | EEasp-L + EEq8 -> EEh + EEiasp + EEq8h2 | cytosol | - | Z3856 | -
quinolinate synthase | EEdhap + EEiasp -> 2 EEh2o + EEpi + EEquln | cytosol | - | Z0919 | -
L-aspartate oxidase | EEasp-L + EEmqn8 -> EEh + EEiasp + EEmql8 | cytosol | - | Z3856 | -
L-aspartate oxidase | EEasp-L + EEfum -> EEh + EEiasp + EEsucc | cytosol | - | Z3856 | -
L-aspartate oxidase | EEasp-L + EEo2 -> EEh + EEh2o2 + EEiasp | cytosol | - | Z3856 | -
Chorismate pyruvate lyase | EEchor -> EE4hbz + EEpyr | cytosol | - | Z5638 | -
3,4-Dihydroxy-2-butanone-4-phosphate synthase | EEru5p-D -> EEdb4p + EEformate + EEh | cytosol | - | Z4399 | -
1-Deoxy-D-xylulose kinase | EEatp + EEdxyl -> EEadp + EEdxyl5p + EEh | cytosol | - | Z4989 | -
glutathione hydralase (periplasmic) | EEgthrd + EEh2o -> EEcgly + EEglu-L | compartment p | - | Z4813 | -
GTP diphosphokinase | EEatp + EEgtp -> EEamp + EEgdptp + EEh | cytosol | - | Z4099 | -
hydroxyethylthiazole kinase | EE4mhetz + EEatp -> EE4mpetz + EEadp + EEh | cytosol | - | Z3268 | -
hydroxymethylpyrimidine kinase (ATP) | EE4ahmmp + EEatp -> EE4ampm + EEadp + EEh | cytosol | - | (Z3267) or (Z3684) | -
isochorismate synthase | EEchor <-> EEichor | cytosol | - | Z3525 | -
Isochorismate Synthase | EEchor -> EEichor | cytosol | - | Z0735 | -
thiamine kinase | EEatp + EEthm -> EEadp + EEh + EEthmmp | cytosol | - | Z1745 | -

Subsystem: Cofactor and Prosthetic Group Biosynthesis